Taurine and hypotaurine metabolism in an organism or community that the file does not name
Subsystem of Enterobacter_6 (cgj-tang/MAMBO_MCMC_run), a genome-scale metabolic model of an organism or community that the file does not name. It holds 3 reactions and 4 genes.
The model file names no subsystems; reactions are grouped by the subsystem or pathway that their identifiers have in BiGG, VMH, KEGG or MetaCyc, so a group may be only a fragment of its pathway.

1. ATP:acetate phosphotransferase, EC 2.7.2.1, 2.7.2.15
   ATP + Acetate + H+ <=> ADP + Acetylphosphate  (cytosol_0)
   Genes: (kb|g.3092.peg.3796) or (kb|g.3092.peg.4545)

2. Acetyl-CoA:orthophosphate acetyltransferase, EC 2.3.1.8
   Phosphate + Acetyl-CoA + H+ <=> CoA + Acetylphosphate  (cytosol_0)
   Genes: kb|g.3092.peg.3927

3. Taurine, 2-oxoglutarate:O2 oxidoreductase (sulfite-forming), EC 1.14.11.17
   O2 + 2-Oxoglutarate + Taurine => CO2 + Succinate + Sulfite + Aminoacetaldehyde  (cytosol_0)
   Genes: kb|g.3092.peg.551